A KEGG organism pathway
Organism: Terrihabitans soli (Prokaryotes > Bacteria > Alphaproteobacteria > Terrihabitans)
Genes are placed on KEGG's reference pathway by orthology. The organism may not use every step.

## Reaction sequence 1
1. ADP => dADP. dADP + Thioredoxin disulfide + H2O <=> Thioredoxin + ADP (R02017, EC 1.17.4.1). Catalysed by ribonucleoside-diphosphate reductase alpha chain: IZ6_24840, nrdA (IZ6_30770); ribonucleoside-diphosphate reductase beta chain: IZ6_24830, nrdB (IZ6_30760).
2. dADP <=> dATP. ATP + dADP <=> ADP + dATP (R01137, EC 2.7.4.6). Catalysed by nucleoside-diphosphate kinase: ndk (IZ6_15980).
3. New starting compound: GDP => dGDP. dGDP + Thioredoxin disulfide + H2O <=> GDP + Thioredoxin (R02019, EC 1.17.4.1). Catalysed by ribonucleoside-diphosphate reductase alpha chain: IZ6_24840, nrdA; ribonucleoside-diphosphate reductase beta chain: IZ6_24830, nrdB.
4. dGDP <=> dGTP. ATP + dGDP <=> ADP + dGTP (R01857, EC 2.7.4.6). Catalysed by nucleoside-diphosphate kinase: ndk.
5. New starting compound: CDP => dCDP. dCDP + Thioredoxin disulfide + H2O <=> Thioredoxin + CDP (R02024, EC 1.17.4.1). Catalysed by ribonucleoside-diphosphate reductase alpha chain: IZ6_24840, nrdA; ribonucleoside-diphosphate reductase beta chain: IZ6_24830, nrdB.
6. dCDP <=> dCTP. ATP + dCDP <=> ADP + dCTP (R02326, EC 2.7.4.6). Catalysed by nucleoside-diphosphate kinase: ndk.
7. New starting compound: UDP <=> dUDP. dUDP + Thioredoxin disulfide + H2O <=> Thioredoxin + UDP (R02018, EC 1.17.4.1). Catalysed by ribonucleoside-diphosphate reductase alpha chain: IZ6_24840, nrdA; ribonucleoside-diphosphate reductase beta chain: IZ6_24830, nrdB.
8. dUDP <=> dUTP. ATP + dUDP <=> ADP + dUTP (R02331, EC 2.7.4.6). Catalysed by nucleoside-diphosphate kinase: ndk.

## Reaction sequence 2
1. UDP <=> dUDP. Reaction R02018 (IZ6_24840, nrdA, IZ6_24830, nrdB), as in step 7 of reaction sequence 1.
2. dUDP <=> dUTP. Reaction R02331 (ndk), as in step 8 of reaction sequence 1.
3. dUTP => dUMP. dUTP + H2O <=> dUMP + Diphosphate (R02100, EC 3.6.1.23). Catalysed by dUTP diphosphatase: dut (IZ6_31600).
4. dUMP => dTMP. dUMP + 5,10-Methylenetetrahydrofolate <=> Dihydrofolate + dTMP (R02101, EC 2.1.1.45). Catalysed by thymidylate synthase: thyA (IZ6_21230).
5. dTMP => dTDP. ATP + dTMP <=> ADP + dTDP (R02094, EC 2.7.4.9). Catalysed by dTMP kinase: tmk (IZ6_17360).
6. dTDP <=> dTTP. ATP + dTDP <=> ADP + dTTP (R02093, EC 2.7.4.6). Catalysed by nucleoside-diphosphate kinase: ndk.

## Reaction sequence 3
1. IMP => Xanthosine 5'-phosphate. IMP + NAD+ + H2O <=> Xanthosine 5'-phosphate + NADH + H+ (R01130, EC 1.1.1.205). Catalysed by IMP dehydrogenase: guaB (IZ6_15530).
2. Xanthosine 5'-phosphate => GMP. ATP + Xanthosine 5'-phosphate + Ammonia <=> AMP + Diphosphate + GMP (R01230, EC 6.3.5.2). Catalysed by GMP synthase (glutamine-hydrolysing): guaA (IZ6_15480). Alternatively: ATP + Xanthosine 5'-phosphate + L-Glutamine + H2O <=> AMP + Diphosphate + GMP + L-Glutamate (R01231, EC 6.3.5.2). Catalysed by GMP synthase (glutamine-hydrolysing): guaA.
3. GMP <=> GDP. ATP + GMP <=> ADP + GDP (R00332, EC 2.7.4.8). Catalysed by guanylate kinase: gmk (IZ6_15860).
4. GDP <=> GTP. ATP + GDP <=> ADP + GTP (R00330, EC 2.7.4.6). Catalysed by nucleoside-diphosphate kinase: ndk.

## Reaction sequence 4
1. UMP <=> UDP. ATP + UMP <=> ADP + UDP (R00158, EC 2.7.4.22). Catalysed by uridylate kinase: pyrH (IZ6_15020).
2. UDP <=> UTP. ATP + UDP <=> ADP + UTP (R00156, EC 2.7.4.6). Catalysed by nucleoside-diphosphate kinase: ndk.
3. UTP => CTP. ATP + UTP + Ammonia <=> ADP + Orthophosphate + CTP (R00571, EC 6.3.4.2). Catalysed by CTP synthase: pyrG (IZ6_17800). Alternatively: ATP + UTP + L-Glutamine + H2O <=> ADP + Orthophosphate + CTP + L-Glutamate (R00573, EC 6.3.4.2). Catalysed by CTP synthase: pyrG.
4. CTP <=> CDP. ATP + CDP <=> ADP + CTP (R00570, EC 2.7.4.6). Catalysed by nucleoside-diphosphate kinase: ndk.

## Reaction sequence 5
1. IMP => N6-(1,2-Dicarboxyethyl)-AMP. GTP + IMP + L-Aspartate <=> GDP + Orthophosphate + N6-(1,2-Dicarboxyethyl)-AMP (R01135, EC 6.3.4.4). Catalysed by adenylosuccinate synthase: purA (IZ6_06390).
2. N6-(1,2-Dicarboxyethyl)-AMP => AMP. N6-(1,2-Dicarboxyethyl)-AMP <=> Fumarate + AMP (R01083, EC 4.3.2.2). Catalysed by adenylosuccinate lyase: purB (IZ6_23180).
3. AMP <=> ADP. ATP + AMP <=> 2 ADP (R00127, EC 2.7.4.3). Catalysed by adenylate kinase: IZ6_19260.
4. ADP <=> ATP. ATP + NDP <=> ADP + Nucleoside triphosphate (R00331, EC 2.7.4.6). Catalysed by nucleoside-diphosphate kinase: ndk.

## Reaction sequence 6 (genes listed for only part of it)
1. AMP => IMP. Reaction R00181. No gene is listed for this step.
2. IMP => Inosine. IMP + H2O <=> Inosine + Orthophosphate (R01126, EC 3.1.3.5). Catalysed by 5'/3'-nucleotidase: surE (IZ6_14470).
3. From the substrate of step 1: AMP => Adenosine. AMP + H2O <=> Adenosine + Orthophosphate (R00183, EC 3.1.3.5). Catalysed by 5'/3'-nucleotidase: surE.
4. Adenosine => Inosine. Adenosine + H2O <=> Inosine + Ammonia (R01560, EC 3.5.4.4). Catalysed by purine-nucleoside/S-methyl-5'-thioadenosine phosphorylase / adenosine deaminase: IZ6_08460.
5. Inosine <=> Hypoxanthine. Inosine + Orthophosphate <=> Hypoxanthine + alpha-D-Ribose 1-phosphate (R01863, EC 2.4.2.1). Catalysed by purine-nucleoside/S-methyl-5'-thioadenosine phosphorylase / adenosine deaminase: IZ6_08460.
6. Hypoxanthine => Xanthine. Reaction R01768 or R01769. No gene is listed for this step.
7. Xanthine => Urate. Reaction R02103 or R02107. No gene is listed for this step.

## Reaction sequence 7 (genes listed for only part of it)
1. GMP => Guanosine. GMP + H2O <=> Guanosine + Orthophosphate (R01227, EC 3.1.3.5). Catalysed by 5'/3'-nucleotidase: surE.
2. Guanosine <=> Guanine. Guanosine + Orthophosphate <=> Guanine + alpha-D-Ribose 1-phosphate (R02147, EC 2.4.2.1). Catalysed by purine-nucleoside/S-methyl-5'-thioadenosine phosphorylase / adenosine deaminase: IZ6_08460.
3. Guanine => Xanthine. Reaction R01676. No gene is listed for this step.
4. Xanthine => Urate. Reaction R02103 or R02107. No gene is listed for this step.

## Further reactions
  Adenine <=> AMP. AMP + Diphosphate <=> Adenine + 5-Phospho-alpha-D-ribose 1-diphosphate (R00190, EC 2.4.2.7). Catalysed by adenine phosphoribosyltransferase: apt (IZ6_08380).
  Hypoxanthine => IMP. IMP + Diphosphate <=> Hypoxanthine + 5-Phospho-alpha-D-ribose 1-diphosphate (R01132, EC 2.4.2.8). Catalysed by hypoxanthine phosphoribosyltransferase: IZ6_02910.
  dGTP => Deoxyguanosine. dGTP + H2O <=> Deoxyguanosine + Triphosphate (R01856, EC 3.1.5.1). Catalysed by dGTPase: IZ6_14360.
  dGMP => Deoxyguanosine. dGMP + H2O <=> Deoxyguanosine + Orthophosphate (R01968, EC 3.1.3.5, 3.1.3.89). Catalysed by 5'/3'-nucleotidase: surE; 5'-nucleotidase: IZ6_09390.
  Guanine => GMP. GMP + Diphosphate <=> Guanine + 5-Phospho-alpha-D-ribose 1-diphosphate (R01229, EC 2.4.2.22, 2.4.2.8). Catalysed by hypoxanthine phosphoribosyltransferase: IZ6_02910; xanthine phosphoribosyltransferase: gpt (IZ6_13670).
  dGMP <=> dGDP. ATP + dGMP <=> ADP + dGDP (R02090, EC 2.7.4.8). Catalysed by guanylate kinase: gmk.
  Uracil => UMP. UMP + Diphosphate <=> Uracil + 5-Phospho-alpha-D-ribose 1-diphosphate (R00966, EC 2.4.2.9). Catalysed by uracil phosphoribosyltransferase: upp (IZ6_29600).
  UMP => Uridine. UMP + H2O <=> Uridine + Orthophosphate (R00963, EC 3.1.3.5). Catalysed by 5'/3'-nucleotidase: surE.
  CMP => Cytidine. CMP + H2O <=> Cytidine + Orthophosphate (R00511, EC 3.1.3.5). Catalysed by 5'/3'-nucleotidase: surE.
  CMP <=> CDP. ATP + CMP <=> ADP + CDP (R00512, EC 2.7.4.25). Catalysed by CMP/dCMP kinase: cmk (IZ6_28650).
  dUMP => dUDP. ATP + dUMP <=> ADP + dUDP (R02098, EC 2.7.4.9). Catalysed by dTMP kinase: tmk.
  dUMP => Deoxyuridine. dUMP + H2O <=> Deoxyuridine + Orthophosphate (R02102, EC 3.1.3.5, 3.1.3.89). Catalysed by 5'/3'-nucleotidase: surE; 5'-nucleotidase: IZ6_09390.
  dCMP => Deoxycytidine. dCMP + H2O <=> Deoxycytidine + Orthophosphate (R01664, EC 3.1.3.5, 3.1.3.89). Catalysed by 5'/3'-nucleotidase: surE; 5'-nucleotidase: IZ6_09390.
  dCMP <=> dCDP. ATP + dCMP <=> ADP + dCDP (R01665, EC 2.7.4.25). Catalysed by CMP/dCMP kinase: cmk.
  dCTP => dUTP. dCTP + H2O <=> dUTP + Ammonia (R02325, EC 3.5.4.13). Catalysed by dCTP deaminase: dcd (IZ6_26840).
  dTMP => Thymidine. dTMP + H2O <=> Thymidine + Orthophosphate (R01569, EC 3.1.3.5, 3.1.3.89). Catalysed by 5'/3'-nucleotidase: surE; 5'-nucleotidase: IZ6_09390.
  dTTP => dTMP. dTTP + H2O <=> dTMP + Diphosphate (R11323, EC 3.6.1.9, 3.6.1.-). Catalysed by nucleoside triphosphate diphosphatase: mazG (IZ6_17480); nucleoside triphosphate pyrophosphatase: IZ6_00530, IZ6_26070.
  Adenosine <=> Adenine. Adenosine + Orthophosphate <=> Adenine + alpha-D-Ribose 1-phosphate (R01561, EC 2.4.2.1). Catalysed by purine-nucleoside/S-methyl-5'-thioadenosine phosphorylase / adenosine deaminase: IZ6_08460.
  Xanthine => Xanthosine 5'-phosphate. Xanthosine 5'-phosphate + Diphosphate <=> Xanthine + 5-Phospho-alpha-D-ribose 1-diphosphate (R02142, EC 2.4.2.22, 2.4.2.8). Catalysed by hypoxanthine phosphoribosyltransferase: IZ6_02910; xanthine phosphoribosyltransferase: gpt.
  Xanthosine 5'-phosphate => Xanthosine. Xanthosine 5'-phosphate + H2O <=> Xanthosine + Orthophosphate (R02719, EC 3.1.3.5). Catalysed by 5'/3'-nucleotidase: surE.
  ATP => AMP. ATP + H2O <=> AMP + Diphosphate (R00087, EC 3.6.1.9). Catalysed by nucleoside triphosphate diphosphatase: mazG.
  GTP => GMP. GTP + H2O <=> GMP + Diphosphate (R00426, EC 3.6.1.9). Catalysed by nucleoside triphosphate diphosphatase: mazG.
  UTP => UMP. UTP + H2O <=> UMP + Diphosphate (R00662, EC 3.6.1.9, 3.6.1.-). Catalysed by nucleoside triphosphate diphosphatase: mazG; nucleoside triphosphate pyrophosphatase: IZ6_00530, IZ6_26070.
  CTP => CMP. CTP + H2O <=> CMP + Diphosphate (R00515, EC 3.6.1.9, 3.6.1.-). Catalysed by nucleoside triphosphate diphosphatase: mazG; nucleoside triphosphate pyrophosphatase: IZ6_00530, IZ6_26070.
  XTP => Xanthosine 5'-phosphate. XTP + H2O <=> Xanthosine 5'-phosphate + Diphosphate (R02720, EC 3.6.1.66). Catalysed by XTP/dITP diphosphohydrolase: IZ6_28820.
  dIDP <=> dITP. ATP + dIDP <=> ADP + dITP (R03530, EC 2.7.4.6). Catalysed by nucleoside-diphosphate kinase: ndk.
  dITP => 2'-Deoxyinosine 5'-phosphate. dITP + H2O <=> 2'-Deoxyinosine 5'-phosphate + Diphosphate (R03531, EC 3.6.1.66). Catalysed by XTP/dITP diphosphohydrolase: IZ6_28820.
  2'-Deoxyinosine 5'-phosphate => Deoxyinosine. 2'-Deoxyinosine 5'-phosphate + H2O <=> Deoxyinosine + Orthophosphate (R12958, EC 3.1.3.5, 3.1.3.89). Catalysed by 5'/3'-nucleotidase: surE; 5'-nucleotidase: IZ6_09390.
  IDP <=> ITP. ATP + IDP <=> ADP + ITP (R00722, EC 2.7.4.6). Catalysed by nucleoside-diphosphate kinase: ndk.
  dAMP <=> dADP. ATP + dAMP <=> ADP + dADP (R01547, EC 2.7.4.3). Catalysed by adenylate kinase: IZ6_19260.
  dAMP => Deoxyadenosine. dAMP + H2O <=> Deoxyadenosine + Orthophosphate (R02088, EC 3.1.3.5, 3.1.3.89). Catalysed by 5'/3'-nucleotidase: surE; 5'-nucleotidase: IZ6_09390.

This pathway is Nucleotide metabolism - Terrihabitans soli.
KEGG pathway tso01232
Class: Pathway map

## Modules complete in this genome
  Adenine ribonucleotide biosynthesis, IMP => ADP,ATP (M00049)
  Guanine ribonucleotide biosynthesis, IMP => GDP,GTP (M00050)
  Pyrimidine ribonucleotide biosynthesis, UMP => UDP/UTP,CDP/CTP (M00052)
  Deoxyribonucleotide biosynthesis, ADP/GDP/CDP/UDP => dATP/dGTP/dCTP/dUTP (M00053)
  Pyrimidine deoxyribonucleotide biosynthesis, UDP => dTTP (M00938)
